Taurine and hypotaurine metabolism - Cellulophaga lytica DSM 7489
KEGG pathway cly00430
Organism: Cellulophaga lytica DSM 7489 (Prokaryotes > Bacteria > Bacteroidota > Cellulophaga)
Genes are placed on KEGG's reference pathway by orthology. The organism may not use every step.
Class: Metabolism > Metabolism of other amino acids

Reactions
- Taurine => 5-L-Glutamyl-taurine. (5-L-Glutamyl)-peptide + Taurine <=> Peptide + 5-L-Glutamyl-taurine (R01687, EC 2.3.2.2). Catalysed by gamma-glutamyltranspeptidase / glutathione hydrolase: Celly_1759.
- L-Alanine <=> Pyruvate. L-Alanine + NAD+ + H2O <=> Pyruvate + Ammonia + NADH + H+ (R00396, EC 1.4.1.1). Catalysed by alanine dehydrogenase: Celly_0906, Celly_2973.
